One subsystem of Lactobacillus zymae DSM 19395 (Tjmoutinho/Lactobacillus), a genome-scale metabolic model of Levilactobacillus zymae DSM 19395: 9 reactions and 14 genes.
The model file names no subsystems; reactions are grouped by the subsystem or pathway that their identifiers have in BiGG, VMH, KEGG or MetaCyc, so a group may be only a fragment of its pathway.

reaction | equation | compartment | EC | gene rule | PMID
(R)-Lactate:ferricytochrome-c 2-oxidoreductase | 2 Cytochrome c3+ + D-Lactate <=> Pyruvate + 2 H+ + 2 Cytochrome c2+ | cytosol | 1.1.2.4 | 1423817_._3_._peg_._335 or 1423817_._3_._peg_._510 or 1423817_._3_._peg_._697 | -
Pyruvate:oxygen 2-oxidoreductase (phosphorylating) | O2 + Phosphate + Pyruvate + H+ => CO2 + H2O2 + Acetylphosphate | cytosol | 1.2.3.3 | 1423817_._3_._peg_._1418 or 1423817_._3_._peg_._982 | -
(R)-Lactate:NAD+ oxidoreductase | NAD + D-Lactate <=> NADH + Pyruvate + H+ | cytosol | 1.1.1.28 | (1423817_._3_._peg_._335 or 1423817_._3_._peg_._510 or 1423817_._3_._peg_._697) or (1423817_._3_._peg_._335 or 1423817_._3_._peg_._510 or 1423817_._3_._peg_._697) | -
(S)-Lactate:ferricytochrome-c 2-oxidoreductase | 2 Cytochrome c3+ + L-Lactate <=> Pyruvate + 2 H+ + 2 Cytochrome c2+ | cytosol | 1.1.2.3 | 1423817_._3_._peg_._1416 or 1423817_._3_._peg_._452 or 1423817_._3_._peg_._921 | -
oxaloacetate carboxy-lyase (pyruvate-forming) | Oxaloacetate + H+ => CO2 + Pyruvate | cytosol | 1.1.1.38, 1.1.1.40, 4.1.1.112 | 1423817_._3_._peg_._2150 | -
(S)-lactaldehyde:NAD+ oxidoreductase | H2O + NAD + L-Lactaldehyde <=> NADH + 2 H+ + L-Lactate | cytosol | 1.2.1.-, 1.2.1.21, 1.2.1.22 | 1423817_._3_._peg_._411 | -
(S)-lactate acetaldehyde-lyase (formate-forming) | L-Lactate <=> Formate + Acetaldehyde | cytosol | 4.1.2.36 | 1423817_._3_._peg_._1258 or 1423817_._3_._peg_._780 | -
(S)-malate:NAD+ oxidoreductase (decarboxylating) | NAD + L-Malate => NADH + CO2 + Pyruvate | cytosol | 1.1.1.38, 1.1.1.39 | 1423817_._3_._peg_._1833 | -
(S)-Malate:NADP+ oxidoreductase(oxaloacetate-decarboxylating) | NADP + L-Malate => NADPH + CO2 + Pyruvate | cytosol | 1.1.1.40 | 1423817_._3_._peg_._1433 | -

Subsystem: Pyruvate metabolism